Path2Models BMID000000141160: genome-scale metabolic model of Campylobacter hominis (strain ATCC BAA-381 / LMG 19568 / NCTC 13146 / CH001A)
Generated automatically from KEGG and MetaCyc with the SuBliMinaL Toolbox for the Path2Models project (PMID 24180668). The file also holds 1237 placeholder transport steps without genes, one for each metabolite, which are not listed.

The model has 1173 reactions, 2412 metabolites and 821 genes. Metabolites by compartment: intracellular 1190, extracellular 1189, biomass 33.
The model assigns no subsystems; reactions are grouped by the KEGG pathway of their KEGG reaction, so a group may be only a fragment of its pathway. Arrows are two-way because the pipeline did not curate directions.

Subsystems (reactions, genes):
- Reactions with no subsystem: 438, 253
- Purine metabolism: 79, 75
- Pyrimidine metabolism: 50, 47
- Fatty acid biosynthesis: 43, 11
- Arginine and proline metabolism: 34, 35
- Pyruvate metabolism: 31, 43
- Phenylalanine, tyrosine and tryptophan biosynthesis: 28, 30
- Aminoacyl-tRNA biosynthesis: 27, 53
- Glycolysis / Gluconeogenesis: 26, 33
- Citrate cycle (TCA cycle): 24, 29
- Cysteine and methionine metabolism: 24, 28
- Valine, leucine and isoleucine biosynthesis: 24, 21
- Carbon fixation pathways in prokaryotes: 23, 44
- Alanine, aspartate and glutamate metabolism: 23, 34
- Glycine, serine and threonine metabolism: 22, 32
- Folate biosynthesis: 22, 20
- Methane metabolism: 20, 33
- Glyoxylate and dicarboxylate metabolism: 20, 23
- One carbon pool by folate: 20, 16
- Glycerophospholipid metabolism: 20, 25
- Pantothenate and CoA biosynthesis: 20, 26
- Carbon fixation in photosynthetic organisms: 19, 25
- Nitrogen metabolism: 19, 18
- Amino sugar and nucleotide sugar metabolism: 18, 23
- Nicotinate and nicotinamide metabolism: 17, 12
- Lysine biosynthesis: 15, 24
- Peptidoglycan biosynthesis: 15, 20
- Terpenoid backbone biosynthesis: 15, 19
- Vitamin B6 metabolism: 15, 10
- Biotin metabolism: 14, 10
- Pentose phosphate pathway: 13, 17
- Ubiquinone and other terpenoid-quinone biosynthesis: 13, 8
- Lipopolysaccharide biosynthesis: 12, 19
- Porphyrin and chlorophyll metabolism: 12, 22
- Tyrosine metabolism: 11, 8
- Histidine metabolism: 11, 18
- Thiamine metabolism: 11, 13
- Riboflavin metabolism: 10, 12
- Fructose and mannose metabolism: 9, 9
- Butanoate metabolism: 8, 12
- Propanoate metabolism: 7, 12
- Valine, leucine and isoleucine degradation: 7, 6
- D-Glutamine and D-glutamate metabolism: 6, 10
- Phenylalanine metabolism: 6, 6
- Selenocompound metabolism: 6, 8
- Biosynthesis of unsaturated fatty acids: 5, 4
- Cyanoamino acid metabolism: 5, 5
- C5-Branched dibasic acid metabolism: 5, 9
- Glycerolipid metabolism: 5, 9
- Sulfur metabolism: 4, 5
- Lysine degradation: 4, 5
- Ether lipid metabolism: 4, 1
- Polycyclic aromatic hydrocarbon degradation: 4, 2
- Benzoate degradation: 4, 2
- Styrene degradation: 4, 2
- Starch and sucrose metabolism: 3, 5
- Galactose metabolism: 3, 5
- Glucosinolate biosynthesis: 3, 2
- Taurine and hypotaurine metabolism: 3, 6
- D-Arginine and D-ornithine metabolism: 3, 1
- D-Alanine metabolism: 3, 6
- Glutathione metabolism: 3, 3
- Streptomycin biosynthesis: 3, 3
- Biosynthesis of siderophore group nonribosomal peptides: 3, 2
- Pentose and glucuronate interconversions: 2, 4
- Novobiocin biosynthesis: 2, 5
- Isoquinoline alkaloid biosynthesis: 2, 3
- Tropane, piperidine and pyridine alkaloid biosynthesis: 2, 4
- beta-Alanine metabolism: 2, 4
- alpha-Linolenic acid metabolism: 2, 2
- Aminobenzoate degradation: 2, 2
- Chlorocyclohexane and chlorobenzene degradation: 2, 1
- DDT degradation: 2, 1
- Dioxin degradation: 2, 1
- Polyketide sugar unit biosynthesis: 2, 2
- Monoterpenoid biosynthesis: 2, 0
- Inositol phosphate metabolism: 1, 2
- Benzoxazinoid biosynthesis: 1, 3
- Tetracycline biosynthesis: 1, 5
- Aflatoxin biosynthesis: 1, 5
- Linoleic acid metabolism: 1, 1
- Arachidonic acid metabolism: 1, 1
- Zeatin biosynthesis: 1, 1
- N-Glycan biosynthesis: 1, 1
- Various types of N-glycan biosynthesis: 1, 1
- Biosynthesis of ansamycins: 1, 1
- Fluorobenzoate degradation: 1, 1
- Chloroalkane and chloroalkene degradation: 1, 1
- Ethylbenzene degradation: 1, 1
- Atrazine degradation: 1, 1
- Primary bile acid biosynthesis: 1, 0
- Fatty acid degradation: 1, 1
- Xylene degradation: 1, 1
- Biosynthesis of vancomycin group antibiotics: 1, 1

Biomass reaction BIOMASS_REACTION: glycine + L-tyrosine zwitterion + L-aspartate(1-) + L-lysinium(1+) + L-threonine zwitterion + L-isoleucine zwitterion + L-leucine zwitterion + L-valine zwitterion + L-argininium(1+) + L-asparagine zwitterion + glutamate(1-) + L-glutamine zwitterion + L-proline + L-histidine zwitterion + L-alanine zwitterion + L-serine + L-cysteine zwitterion + L-methionine zwitterion + L-phenylalanine + L-tryptophan zwitterion + AMP + GMP(3-) + CMP + UMP(2-) + dAMP + dGMP(2-) + dCMP(2-) + dTMP + glycogen + ATP => ADP + phosphate + biomass